Cardiolipin Biosynthesis CL(20:3(11Z,14Z,17Z)/18:2(9Z,12Z)/18:4(6Z,9Z,12Z,15Z)/16:1(9Z)) (SMP0324712)

Organism: Mus musculus
Category: Metabolite Pathway / Metabolic

Summary
Cardiolipin (CL) is an important component of the inner mitochondrial membrane where it constitutes about 20% of the total lipid composition. It is essential for the optimal function of numerous enzymes that are involved in mitochondrial energy metabolism (Wikipedia). Cardiolipin biosynthesis occurs mainly in the mitochondria, but there also exists an alternative synthesis route for CDP-diacylglycerol that takes place in the endoplasmic reticulum. This second route may supplement this pathway. All membrane-localized enzymes are coloured dark green in the image. First, dihydroxyacetone phosphate (or glycerone phosphate) from glycolysis is used by the cytosolic enzyme glycerol-3-phosphate dehydrogenase [NAD(+)] to synthesize sn-glycerol 3-phosphate. Second, the mitochondrial outer membrane enzyme glycerol-3-phosphate acyltransferase esterifies an acyl-group to the sn-1 position of sn-glycerol 3-phosphate to form 1-acyl-sn-glycerol 3-phosphate (lysophosphatidic acid or LPA). Third, the enzyme 1-acyl-sn-glycerol-3-phosphate acyltransferase converts LPA into phosphatidic acid (PA or 1,2-diacyl-sn-glycerol 3-phosphate) by esterifying an acyl-group to the sn-2 position of the glycerol backbone. PA is then transferred to the inner mitochondrial membrane to continue cardiolipin synthesis. Fourth, magnesium-dependent phosphatidate cytidylyltransferase catalyzes the conversion of PA into CDP-diacylglycerol. Fifth, CDP-diacylglycerol--glycerol-3-phosphate 3-phosphatidyltransferase synthesizes phosphatidylglycerophosphate (PGP). Sixth, phosphatidylglycerophosphatase and protein-tyrosine phosphatase dephosphorylates PGP to form phosphatidylglycerol (PG). Last, cardiolipin synthase catalyzes the synthesis of cardiolipin by transferring a phosphatidyl group from a second CDP-diacylglycerol to PG. It requires a divalent metal cation cofactor.

Proteins
Glycerol-3-phosphate dehydrogenase [NAD(+)], cytoplasmic (Gpd1, P13707); Glycerol-3-phosphate dehydrogenase [NAD(+)], cytoplasmic (Gpd1, Q5DTS5); 1-Acyl-sn-glycerol-3-phosphate acyltransferase epsilon (Agpat5, Q9D1E8); 1-acyl-sn-glycerol-3-phosphate acyltransferase epsilon (Agpat5, Q8CGN6); Phosphatidate cytidylyltransferase 2 (Cds2, Q99L43); Phosphatidate cytidylyltransferase 2 (Cds2, Q6NSU1); CDP-diacylglycerol--glycerol-3-phosphate 3-phosphatidyltransferase, mitochondrial (Pgs1, Q8BHF7); CDP-diacylglycerol--glycerol-3-phosphate 3-phosphatidyltransferase, mitochondrial (Pgs1, Q8R4R7); Phosphatidylglycerophosphatase and protein-tyrosine phosphatase 1 (Ptpmt1, Q66GT5); Phosphatidylglycerophosphatase and protein-tyrosine phosphatase 1 (Ptpmt1, Q9D622); Glycerol-3-phosphate acyltransferase; Cardiolipin synthase

Genes in the diagram
Gpam, Crls1

Metabolites
Coenzyme A; Cytidine monophosphate; Cytidine triphosphate; Dihydroxyacetone phosphate; Eicosatrienoyl-CoA; Glycerol 3-phosphate; Hydrogen Ion; Linoleoyl-CoA; NAD; NADH; PG(16:0/16:0); Phosphate; Pyrophosphate; Water

Reactions among these elements
1. Dihydroxyacetone phosphate + NADH => Glycerol 3-phosphate + NAD; catalysed by Glycerol-3-phosphate dehydrogenase [NAD(+)], cytoplasmic (Gpd1)

References
PMID 3027100, PMID 3755721, PMID 3015943, PMID 1721057, PMID 16682971, PMID 16141072